# De Novo Triacylglycerol Biosynthesis TG(a-21:0/i-21:0/i-21:0) (SMP0038674, PW039578)

Organism: Homo sapiens
Category: Metabolite Pathway / Metabolic

## Summary
A triglyceride (TG, triacylglycerol, TAG, or triacylglyceride) is an ester derived from glycerol and three fatty acids. Triglycerides are the main constituents of body fat in humans and other animals, as well as vegetable fat. They are also present in the blood to enable the bidirectional transference of adipose fat and blood glucose from the liver, and are a major component of human skin oils. (Wikipedia) De novo biosynthesis of triglycerides is also known as the phosphatidic acid pathway, and it is mainly associated with the liver and adipose tissue. All membrane-localized enzymes are coloured dark green in the image. First, dihydroxyacetone phosphate (or glycerone phosphate) from glycolysis is used by the cytosolic enzyme glycerol-3-phosphate dehydrogenase [NAD(+)] to synthesize sn-glycerol 3-phosphate. Second, the mitochondrial outer membrane enzyme glycerol-3-phosphate acyltransferase esterifies an acyl-group to the sn-1 position of sn-glycerol 3-phosphate to form 1-acyl-sn-glycerol 3-phosphate (lysophosphatidic acid or LPA). The next three steps are localized to the endoplasmic reticulum membrane. The enzyme 1-acyl-sn-glycerol-3-phosphate acyltransferase converts LPA into phosphatidic acid (1,2-diacyl-sn-glycerol 3-phosphate) by esterifying an acyl-group to the sn-2 position of the glycerol backbone. Next, magnesium-dependent phosphatidate phosphatase catalyzes the conversion of phosphatidic acid into diacylglycerol. Last, the enzyme diacylglycerol O-acyltransferase synthesizes triacylglycerol from diacylglycerol and a fatty acyl-CoA.

## Steps
1. NADH + Dihydroxyacetone phosphate + Hydrogen Ion => NAD + Glycerol 3-phosphate; enzyme: Glycerol-3-phosphate dehydrogenase [NAD(+)], cytoplasmic (GPD1)
2. Anteisoheneicosanoyl-CoA + Glycerol 3-phosphate => Coenzyme A + LPA(a-21:0/0:0); enzyme: Glycerol-3-phosphate acyltransferase 1, mitochondrial (GPAM)
3. Isoheneicosanoyl-CoA + LPA(a-21:0/0:0) => Coenzyme A + PA(a-21:0/i-21:0); enzyme: 1-acyl-sn-glycerol-3-phosphate acyltransferase alpha (AGPAT1)
4. Water + PA(a-21:0/i-21:0) => DG(a-21:0/i-21:0/0:0) + Phosphate; enzyme: Phosphatidate phosphatase LPIN1 (LPIN1)
5. Isoheneicosanoyl-CoA + DG(a-21:0/i-21:0/0:0) => Coenzyme A + TG(a-21:0/i-21:0/i-21:0); enzyme: Diacylglycerol O-acyltransferase 1 (DGAT1)

## Linked pathways
Glycolysis via Dihydroxyacetone phosphate

## Proteins
Glycerol-3-phosphate acyltransferase 1, mitochondrial (GPAM, Q9HCL2); Glycerol-3-phosphate dehydrogenase [NAD(+)], cytoplasmic (GPD1, P21695); 1-acyl-sn-glycerol-3-phosphate acyltransferase alpha (AGPAT1, Q99943); Diacylglycerol O-acyltransferase 1 (DGAT1, O75907); Phosphatidate phosphatase LPIN1 (LPIN1, Q14693)

## Metabolites
Anteisoheneicosanoyl-CoA; Coenzyme A; DG(a-21:0/i-21:0/0:0); Dihydroxyacetone phosphate; Glycerol 3-phosphate; Hydrogen Ion; Isoheneicosanoyl-CoA; LPA(a-21:0/0:0); NAD; NADH; PA(a-21:0/i-21:0); Phosphate; TG(a-21:0/i-21:0/i-21:0); Water

## References
PMID 18238778, PMID 21873652, PMID 16214399, PMID 8944226, PMID 24549054, PMID 7772607, PMID 14702039, PMID 17974005